# Lipopolysaccharide biosynthesis - Cereibacter sphaeroides ATCC 17029
KEGG pathway rsh00540
Organism: Cereibacter sphaeroides ATCC 17029 (Prokaryotes > Bacteria > Alphaproteobacteria > Cereibacter)
Genes are placed on KEGG's reference pathway by orthology. The organism may not use every step.
Class: Metabolism > Glycan biosynthesis and metabolism

[KDO2-lipid A biosynthesis, Raetz pathway, LpxL-LpxM type (module M00060, partly present)]
1. UDP-N-acetyl-alpha-D-glucosamine => UDP-3-O-(3-hydroxytetradecanoyl)-N-acetylglucosamine. (3R)-3-Hydroxytetradecanoyl-[acyl-carrier protein] + UDP-N-acetyl-alpha-D-glucosamine <=> Acyl-carrier protein + UDP-3-O-(3-hydroxytetradecanoyl)-N-acetylglucosamine (R04567, EC 2.3.1.129). Catalysed by UDP-N-acetylglucosamine acyltransferase: Rsph17029_1372.
2. UDP-3-O-(3-hydroxytetradecanoyl)-N-acetylglucosamine => UDP-3-O-(3-hydroxytetradecanoyl)-D-glucosamine. UDP-3-O-(3-hydroxytetradecanoyl)-N-acetylglucosamine + H2O <=> UDP-3-O-(3-hydroxytetradecanoyl)-D-glucosamine + Acetate (R04587, EC 3.5.1.108). Catalysed by UDP-3-O-[3-hydroxymyristoyl] N-acetylglucosamine deacetylase: Rsph17029_0791.
3. UDP-3-O-(3-hydroxytetradecanoyl)-D-glucosamine => UDP-2,3-bis(3-hydroxytetradecanoyl)glucosamine. UDP-3-O-(3-hydroxytetradecanoyl)-D-glucosamine + (3R)-3-Hydroxytetradecanoyl-[acyl-carrier protein] <=> UDP-2,3-bis(3-hydroxytetradecanoyl)glucosamine + Acyl-carrier protein (R04550, EC 2.3.1.191). Catalysed by UDP-3-O-[3-hydroxymyristoyl] glucosamine N-acyltransferase: Rsph17029_1417.
4. UDP-2,3-bis(3-hydroxytetradecanoyl)glucosamine => Lipid X. UDP-2,3-bis(3-hydroxytetradecanoyl)glucosamine + H2O <=> UMP + Lipid X (R04549, EC 3.6.1.54). Catalysed by UDP-2,3-diacylglucosamine hydrolase: Rsph17029_1373.
5. UDP-2,3-bis(3-hydroxytetradecanoyl)glucosamine + Lipid X => Lipid A disaccharide. UDP-2,3-bis(3-hydroxytetradecanoyl)glucosamine + Lipid X <=> UDP + Lipid A disaccharide (R04606, EC 2.4.1.182). Catalysed by lipid-A-disaccharide synthase: Rsph17029_1374.
6. Lipid A disaccharide => 2,3,2'3'-Tetrakis(3-hydroxytetradecanoyl)-D-glucosaminyl-1,6-beta-D-glucosamine 1,4'-bisphosphate. ATP + Lipid A disaccharide <=> ADP + 2,3,2'3'-Tetrakis(3-hydroxytetradecanoyl)-D-glucosaminyl-1,6-beta-D-glucosamine 1,4'-bisphosphate (R04657, EC 2.7.1.130). Catalysed by tetraacyldisaccharide 4'-kinase: Rsph17029_0113.
7. 2,3,2'3'-Tetrakis(3-hydroxytetradecanoyl)-D-glucosaminyl-1,6-beta-D-glucosamine 1,4'-bisphosphate => 3-Deoxy-D-manno-octulosonyl-lipid IV(A). 2,3,2'3'-Tetrakis(3-hydroxytetradecanoyl)-D-glucosaminyl-1,6-beta-D-glucosamine 1,4'-bisphosphate + CMP-3-deoxy-D-manno-octulosonate <=> 3-Deoxy-D-manno-octulosonyl-lipid IV(A) + CMP (R04658, EC 2.4.99.12). Catalysed by 3-deoxy-D-manno-octulosonic-acid transferase: Rsph17029_0112, Rsph17029_1057.
8. 3-Deoxy-D-manno-octulosonyl-lipid IV(A) => KDO2-lipid IVA. 3-Deoxy-D-manno-octulosonyl-lipid IV(A) + CMP-3-deoxy-D-manno-octulosonate <=> KDO2-lipid IVA + CMP (R05074, EC 2.4.99.13). Catalysed by 3-deoxy-D-manno-octulosonic-acid transferase: Rsph17029_0112, Rsph17029_1057.
9. KDO2-lipid IVA => Lauroyl-KDO2-lipid IV(A). Dodecanoyl-[acyl-carrier protein] + KDO2-lipid IVA <=> Lauroyl-KDO2-lipid IV(A) + Acyl-carrier protein (R05146, EC 2.3.1.241). Catalysed by Kdo2-lipid IVA lauroyltransferase/acyltransferase: Rsph17029_0894.
10. Lauroyl-KDO2-lipid IV(A) => KDO2-lipid A. Reaction R05075. No gene is listed for this step.

[Further reactions]
- 1-Dephospho-KDO2-lipid A => 1-PEtN-KDO2-lipid A. Phosphatidylethanolamine + 1-Dephospho-KDO2-lipid A <=> Diacylglycerol + 1-PEtN-KDO2-lipid A (R12202, EC 2.7.8.43). Catalysed by lipid A ethanolaminephosphotransferase: Rsph17029_3812.
- KDO2-lipid A => KDO2-lipid A 1-(2-aminoethyl diphosphate). Phosphatidylethanolamine + KDO2-lipid A <=> Diacylglycerol + KDO2-lipid A 1-(2-aminoethyl diphosphate) (R11555, EC 2.7.8.43). Catalysed by lipid A ethanolaminephosphotransferase: Rsph17029_3812.
- KDO2-lipid A 1-(2-aminoethyl diphosphate) => KDO2-lipid A 1,4'-bis(2-aminoethyl diphosphate). Phosphatidylethanolamine + KDO2-lipid A 1-(2-aminoethyl diphosphate) <=> Diacylglycerol + KDO2-lipid A 1,4'-bis(2-aminoethyl diphosphate) (R11557, EC 2.7.8.43). Catalysed by lipid A ethanolaminephosphotransferase: Rsph17029_3812.
- D-Arabinose 5-phosphate => 3-Deoxy-D-manno-octulosonate 8-phosphate. 3-Deoxy-D-manno-octulosonate 8-phosphate + Orthophosphate <=> Phosphoenolpyruvate + D-Arabinose 5-phosphate + H2O (R03254, EC 2.5.1.55). Catalysed by 2-dehydro-3-deoxyphosphooctonate aldolase (KDO 8-P synthase): Rsph17029_4073.
- 3-Deoxy-D-manno-octulosonate => CMP-3-deoxy-D-manno-octulosonate. CTP + 3-Deoxy-D-manno-octulosonate <=> Diphosphate + CMP-3-deoxy-D-manno-octulosonate (R03351, EC 2.7.7.38). Catalysed by 3-deoxy-manno-octulosonate cytidylyltransferase (CMP-KDO synthetase): Rsph17029_2821.
- Octadecanoyl-[acyl-carrier protein] + H. pylori KDO2-lipid IVA <=> Stearoyl-KDO2-lipid IVA + Acyl-carrier protein (R12193, EC 2.3.1.-). Catalysed by Kdo2-lipid IVA lauroyltransferase/acyltransferase: Rsph17029_0894.
- D-Arabinose 5-phosphate <=> D-Ribulose 5-phosphate (R01530, EC 5.3.1.13). Catalysed by arabinose-5-phosphate isomerase: Rsph17029_2814.
- 3-Deoxy-D-manno-octulosonyl-lipid IV(A) + CMP-3-deoxy-D-manno-octulosonate <=> Di[3-deoxy-D-manno-octulosonyl]-lipid IV(A) + CMP (R06285, EC 2.4.99.13). Catalysed by 3-deoxy-D-manno-octulosonic-acid transferase: Rsph17029_0112, Rsph17029_1057.
